Glyoxylate and dicarboxylate metabolism in Blautia hydrogenotrophica (metagenomic species pangenome msp_0112)
Subsystem of Gut microbiome atlas model msp_0112, a genome-scale metabolic model of Blautia hydrogenotrophica (metagenomic species pangenome msp_0112). It holds 12 reactions.
The model file names no subsystems; reactions are grouped by the subsystem or pathway that their identifiers have in BiGG, VMH, KEGG or MetaCyc, so a group may be only a fragment of its pathway.

1. 4-Hydroxy-2-oxoglutarate glyoxylate-lyase (rxn00328), EC 4.1.3.16, 4.1.1.3, 4.1.2.14
   4-Hydroxy-2-oxoglutarate -> Pyruvate + Glyoxalate  (cytosol)

2. Glycolate:NAD+ oxidoreductase (rxn00512), EC 1.1.1.26, 1.1.1.29
   NADH + Glyoxalate + H+ -> NAD + Glycolate  (cytosol)

3. (S)-2-Hydroxy-acid:oxygen 2-oxidoreductase (rxn00333), EC 1.1.3.15
   O2 + Glycolate -> H2O2 + Glyoxalate  (cytosol)

4. Formate:NAD+ oxidoreductase (rxn00371), EC 1.2.1.2
   NAD + Formate -> NADH + CO2  (cytosol)

5. glycine synthase (rxn00908), EC 2.1.2.10
   NAD + Glycine + Tetrahydrofolate <-> NADH + CO2 + NH3 + 5-10-Methylenetetrahydrofolate  (cytosol)

6. (R)-Glycerate:NAD+ oxidoreductase (rxn01280), EC 1.1.1.60
   NADH + H+ + Tartronate semialdehyde -> NAD + Glycerate  (cytosol)

7. (R)-Glycerate:NADP+ oxidoreductase (rxn01281), EC 1.1.1.60
   NADPH + H+ + Tartronate semialdehyde -> NADP + Glycerate  (cytosol)

8. Glycol:NAD+ oxidoreductase (rxn01305), EC 1.1.1.77
   NAD + 1,2-Ethanediol <-> NADH + H+ + Glycolaldehyde  (cytosol)

9. glycolaldehyde:NAD+ oxidoreductase (rxn00979), EC 1.2.1.21
   H2O + NAD + Glycolaldehyde -> NADH + 2 H+ + Glycolate  (cytosol)

10. D-Ribulose 1,5-bisphosphate carboxy-lyase (dimerizing) (rxn02251), EC 4.1.1.39
   O2 + D-Ribulose 1,5-bisphosphate -> 2 H+ + 3-Phosphoglycerate + 2-Phosphoglycolate  (cytosol)

11. 2-Phosphoglycolate phosphohydrolase (rxn00980), EC 3.1.3.18
   H2O + 2-Phosphoglycolate -> Phosphate + H+ + Glycolate  (cytosol)

12. L-Glutamate:ferredoxin oxidoreductase (transaminating) (rxn12822), EC 1.4.7.1
   2-Oxoglutarate + L-Glutamine + 2 H+ + 2 Reducedferredoxin -> 2 L-Glutamate + 2 Oxidizedferredoxin  (cytosol)